AGORA2 Escherichia coli KTE98: Ascorbate and aldarate metabolism
Organism: Escherichia coli KTE98
8 reactions and 11 genes.

1. 2-Dehydro-3-deoxy-L-arabinonate hydro-lyase (2DDPENTHL), EC 4.2.1.43
   2-Dehydro-3-deoxy-L-pentonate => 2,5-Dioxopentanoate + H2O  (cytosol)
   Genes: A1WI_RS03795 or WP_000048190.1

2. L-ascorbate 6-phosphate lactonase (ASCBPL), EC 3.1.1.-
   L-ascorbate-6-phosphate + H2O => 3-keto-L-gulonate-6-phosphate + H+  (cytosol)
   Genes: A1WI_RS22590

3. galactarate dehydratase (GALCTD), EC 4.2.1.42
   D-Galactarate => 5-Dehydro-4-deoxy-D-glucarate + H2O  (cytosol)
   Genes: A1WI_RS14860 or (A1WI_RS03855 or WP_000699418.1)

4. 5-dehydro-4-deoxyglucarate aldolase (GLCRAL), EC 4.1.2.20
   5-Dehydro-4-deoxy-D-glucarate => 2-Hydroxy-3-oxopropanoate + Pyruvate  (cytosol)
   Genes: A1WI_RS14850

5. 2-dehydro-3-deoxyglucarate aldolase (EC 4.1.2.20) (2DH3DGLCA)
   2-Hydroxy-3-oxopropanoate + Pyruvate <=> 2-Dehydro-3-deoxy-D-glucarate  (cytosol)
   Genes: A1WI_RS14850

6. glucarate dehydratase (GLCRD), EC 4.2.1.40
   D-glucarate(2-) => 5-Dehydro-4-deoxy-D-glucarate + H2O  (cytosol)
   Genes: A1WI_RS12685 or WP_000098220.1 or WP_016242998.1

7. D-glucarate hydro-lyase (GLCRHL), EC 4.2.1.40
   D-glucarate(2-) => 2-Dehydro-3-deoxy-D-glucarate + H2O  (cytosol)
   Genes: WP_000098220.1 or A1WI_RS12685 or WP_016242998.1

8. L-Gulono-1,4-lactone lactonohydrolase (LGCN14LACH)
   L-gulono-1,4-lactone + H2O <=> L-gulonate + H+  (cytosol)
   Genes: WP_000635545.1

Genes: A1WI_RS03795, WP_000048190.1, A1WI_RS14850, A1WI_RS22590, A1WI_RS14860, A1WI_RS03855, WP_000699418.1, A1WI_RS12685, WP_000098220.1, WP_016242998.1, WP_000635545.1